A KEGG organism pathway
Organism: Erythrobacter sp. JK5 (Prokaryotes > Bacteria > Alphaproteobacteria > Erythrobacter)
Genes are placed on KEGG's reference pathway by orthology. The organism may not use every step.

## Reaction sequence 1
1. Sulfate => Adenylyl sulfate. ATP + Sulfate <=> Diphosphate + Adenylyl sulfate (R00529, EC 2.7.7.4). Catalysed by bifunctional enzyme CysN/CysC: cysN (KDC96_13935); sulfate adenylyltransferase subunit 2: cysD (KDC96_13940).
2. Adenylyl sulfate => 3'-Phosphoadenylyl sulfate. ATP + Adenylyl sulfate <=> ADP + 3'-Phosphoadenylyl sulfate (R00509, EC 2.7.1.25). Catalysed by bifunctional enzyme CysN/CysC: cysN.
3. 3'-Phosphoadenylyl sulfate => Sulfite. Thioredoxin + 3'-Phosphoadenylyl sulfate <=> Thioredoxin disulfide + Sulfite + Adenosine 3',5'-bisphosphate (R02021, EC 1.8.4.8). Catalysed by phosphoadenosine phosphosulfate reductase: KDC96_08740.
4. Sulfite => Hydrogen sulfide. Hydrogen sulfide + 3 NADP+ + 3 H2O <=> Sulfite + 3 NADPH + 3 H+ (R00858, EC 1.8.1.2). Catalysed by sulfite reductase (NADPH) hemoprotein beta-component: KDC96_08730.

## Further reactions
Hydrogen sulfide => L-Cysteine. O-Acetyl-L-serine + Hydrogen sulfide <=> L-Cysteine + Acetate (R00897, EC 2.5.1.47). Catalysed by cysteine synthase: cysK (KDC96_05050).

Name of this pathway: Sulfur cycle - Erythrobacter sp. JK5
KEGG pathway eryt01320
Class: Pathway map

## Modules complete in this genome
Cysteine biosynthesis, serine => cysteine (M00021)
